One subsystem of Bdellovibrio_bacteriovorus_HD100_SEED_model (yw595/SEED), a genome-scale metabolic model of Bdellovibrio bacteriovorus HD100: 5 reactions and 5 genes.

1. L-Arginine carboxy-lyase, EC 4.1.1.19
   L-Arginine + H+ → CO2 + Agmatine  (cytosol)
   Genes: peg.330

2. Agmatine amidinohydrolase, EC 3.5.3.11
   H2O + Agmatine ⇌ Urea + Putrescine  (cytosol)
   Genes: peg.324

3. S-Adenosylmethioninamine:putrescine 3-aminopropyltransferase, EC 2.5.1.16
   Putrescine + S-Adenosylmethioninamine ⇌ H+ + 5-Methylthioadenosine + Spermidine  (cytosol)
   Genes: peg.3312

4. Methylthioadenosine methylthioribohydrolase, EC 3.2.2.9
   H2O + 5-Methylthioadenosine ⇌ Adenine + 5-Methylthio-D-ribose  (cytosol)
   Genes: (peg.2425) or (peg.768)

5. S-Adenosyl-L-methionine carboxy-lyase, EC 4.1.1.50
   S-Adenosyl-L-methionine + H+ → CO2 + S-Adenosylmethioninamine  (cytosol)
   Genes: peg.3312

Subsystem: Polyamine Metabolism